One subsystem of AGORA2 Staphylococcus epidermidis NIHLM023, a genome-scale metabolic model of Staphylococcus epidermidis NIHLM023, version 2.01: 10 reactions and 14 genes.

- 1-Pyrroline-5-carboxylate + 2 H2O + NAD+ => L-glutamate + H+ + NADH in the cytosol. 1-pyrroline-5-carboxylate dehydrogenase (EC 1.5.1.12), encoded by HMPREF9983_RS04275.
- ATP + L-glutamate + H+ <=> ADP + L-Glutamyl 1-phosphate in the cytosol. ATP:L-glutamate 1-phosphotransferase, encoded by HMPREF9983_RS03815 or WP_002445963.1.
- ATP + L-glutamate + Ammonium => ADP + L-glutamine + H+ + phosphate in the cytosol. Glutamine Synthetase (EC 6.3.1.2), encoded by 979211.3.191_18.peg.
- 2 L-glutamate + NADP+ <=> 2-Oxoglutarate + L-glutamine + H+ + NADPH in the cytosol. L-Glutamate:NADP+ oxidoreductase (transaminating) (EC 1.4.1.13), encoded by HMPREF9983_RS06710 and HMPREF9983_RS06705.
- 2-Oxoglutarate + D-alanine <=> D-Glutamate + Pyruvate in the cytosol. D-alanine transaminase (EC 2.6.1.21), encoded by HMPREF9983_RS06155 or WP_002446703.1.
- D-Glutamate <=> 5-Oxo-D-proline + H2O in the cytosol. D-Glutamate hydro-lyase (cyclizing), encoded by WP_002447470.1 or HMPREF9983_RS02820.
- D-Glutamate <=> L-glutamate in the cytosol. glutamate racemase (EC 5.1.1.3), encoded by 979211.3.1322.peg.
- L-glutamate + H+ => 4-Aminobutanoate + CO2 in the cytosol. Glutamate Decarboxylase (EC 4.1.1.15), encoded by HMPREF9983_RS00210.
- 2-Oxoglutarate + L-glutamine + H+ + NADH => 2 L-glutamate + NAD+ in the cytosol. glutamate synthase (NADH2) (EC 1.4.1.13), encoded by 979211.3.1070_1.peg or 979211.3.1071_2.peg.
- L-Glutamate 5-semialdehyde + H2O + NAD+ => L-glutamate + 2 H+ + NADH in the cytosol. 1-pyrroline-5-carboxylate dehydrogenase (EC 1.5.1.12), encoded by HMPREF9983_RS04275.

Genes: HMPREF9983_RS06155, WP_002446703.1, HMPREF9983_RS03815, WP_002445963.1, 979211.3.191_18.peg, HMPREF9983_RS00210, WP_002447470.1, HMPREF9983_RS02820, HMPREF9983_RS06710, HMPREF9983_RS06705, 979211.3.1322.peg, 979211.3.1070_1.peg, 979211.3.1071_2.peg, HMPREF9983_RS04275

Subsystem: Glutamate metabolism